Model Exported from COBRA Toolbox (emilpaulitz/PCM): MetaCyc:gluconeogenesis I
Organism: an organism or community that the file does not name
29 reactions and 14 genes.

reaction | equation | compartment | EC | gene rule | PMID
ATP:pyruvate,water phosphotransferase | H2O, water + Adenosine 5-triphosphate + Pyruvate + 0.447296 prot_standard → Adenosine 5-monophosphate + Orthophosphate + Phosphoenolpyruvate + 2 H+, proton | chloroplast | 2.7.9.2 | - | -
2-phospho-D-glycerate hydro-lyase (phosphoenolpyruvate-forming) (reversible) | H2O, water + Phosphoenolpyruvate + 0.349452 prot_G00241 → 2-Phosphoglycerate | chloroplast | 4.2.1.11 | ATws_4_1G66760 | -
2-phospho-D-glycerate hydro-lyase (phosphoenolpyruvate-forming) | 2-Phosphoglycerate + 0.0517645 prot_G00241 → H2O, water + Phosphoenolpyruvate | chloroplast | 4.2.1.11 | ATws_4_1G66760 | -
D-Fructose-1,6-bisphosphate 1-phosphohydrolase | H2O, water + Fructose 1,6-bisphosphate + 4.18033 prot_G00738 → Orthophosphate + 2 H+, proton + D-Fructose 6-phosphate | chloroplast | 3.1.3.11 | ATws_4_3G49320 | -
(S)-malate:NAD+ oxidoreductase (reversible) | NADH + Oxaloacetate + H+, proton + 0.00214358 prot_G00930 → Malate + NAD+ | chloroplast | 1.1.1.37 | ATws_4_3G42980 | -
(S)-malate:NAD+ oxidoreductase (decarboxylating) | Malate + NAD+ + 0.447296 prot_standard → NADH + Pyruvate + CO2, carbon dioxide | chloroplast | 1.1.1.38, 1.1.1.39 | - | -
(S)-malate:NAD+ oxidoreductase | Malate + NAD+ + 0.0020638 prot_G00930 → NADH + Oxaloacetate + H+, proton | chloroplast | 1.1.1.37 | ATws_4_3G42980 | -
D-glyceraldehyde-3-phosphate:NAD+ oxidoreductase (phosphorylating) (reversible) | NADH + H+, proton + 3-Phospho-D-glyceroyl phosphate + 0.14072 prot_G00196 → Orthophosphate + Glyceraldehyde 3-phosphate + NAD+ | chloroplast | 1.2.1.12, 1.2.1.59 | ATws_4_1G25140 | -
D-glyceraldehyde-3-phosphate aldose-ketose-isomerase | Glyceraldehyde 3-phosphate + 0.00227774 prot_G00537 → glycerone phosphate | chloroplast | 5.3.1.1 | ATws_4_2G20980 | -
D-glyceraldehyde-3-phosphate aldose-ketose-isomerase (reversible) | glycerone phosphate + 0.00711163 prot_G00537 → Glyceraldehyde 3-phosphate | chloroplast | 5.3.1.1 | ATws_4_2G20980 | -
D-glyceraldehyde-3-phosphate:NAD+ oxidoreductase (phosphorylating) | Orthophosphate + Glyceraldehyde 3-phosphate + NAD+ + 0.0862616 prot_G00196 → NADH + H+, proton + 3-Phospho-D-glyceroyl phosphate | chloroplast | 1.2.1.12, 1.2.1.59 | ATws_4_1G25140 | -
D-glyceraldehyde-3-phosphate:NAD+ oxidoreductase (phosphorylating) (reversible) | NADH + H+, proton + 3-Phospho-D-glyceroyl phosphate + 0.140475 prot_G00263 → Orthophosphate + Glyceraldehyde 3-phosphate + NAD+ | chloroplast | 1.2.1.12, 1.2.1.59 | ATws_4_1G71970 | -
D-glyceraldehyde-3-phosphate:NAD+ oxidoreductase (phosphorylating) | Orthophosphate + Glyceraldehyde 3-phosphate + NAD+ + 0.0861111 prot_G00263 → NADH + H+, proton + 3-Phospho-D-glyceroyl phosphate | chloroplast | 1.2.1.12, 1.2.1.59 | ATws_4_1G71970 | -
D-fructose-1,6-bisphosphate D-glyceraldehyde-3-phosphate-lyase (glycerone-phosphate-forming) (reversible) | 4 H+, proton + glycerone phosphate + Glyceraldehyde 3-phosphate + 1.22417 prot_G00644 → Fructose 1,6-bisphosphate | chloroplast | 4.1.2.13 | ATws_4_2G10410 | -
D-fructose-1,6-bisphosphate D-glyceraldehyde-3-phosphate-lyase (glycerone-phosphate-forming) | Fructose 1,6-bisphosphate + 0.151835 prot_G00644 → 4 H+, proton + glycerone phosphate + Glyceraldehyde 3-phosphate | chloroplast | 4.1.2.13 | ATws_4_2G10410 | -
D-fructose-1,6-bisphosphate D-glyceraldehyde-3-phosphate-lyase (glycerone-phosphate-forming) (reversible) | 4 H+, proton + glycerone phosphate + Glyceraldehyde 3-phosphate + 1.24014 prot_G00436 → Fructose 1,6-bisphosphate | chloroplast | 4.1.2.13 | ATws_4_2G21140 | -
D-fructose-1,6-bisphosphate D-glyceraldehyde-3-phosphate-lyase (glycerone-phosphate-forming) | Fructose 1,6-bisphosphate + 0.153816 prot_G00436 → 4 H+, proton + glycerone phosphate + Glyceraldehyde 3-phosphate | chloroplast | 4.1.2.13 | ATws_4_2G21140 | -
D-fructose-1,6-bisphosphate D-glyceraldehyde-3-phosphate-lyase (glycerone-phosphate-forming) (reversible) | 4 H+, proton + glycerone phosphate + Glyceraldehyde 3-phosphate + 1.24274 prot_G00950 → Fructose 1,6-bisphosphate | chloroplast | 4.1.2.13 | ATws_4_4G46160 | -
D-fructose-1,6-bisphosphate D-glyceraldehyde-3-phosphate-lyase (glycerone-phosphate-forming) | Fructose 1,6-bisphosphate + 0.154139 prot_G00950 → 4 H+, proton + glycerone phosphate + Glyceraldehyde 3-phosphate | chloroplast | 4.1.2.13 | ATws_4_4G46160 | -
ATP:3-phospho-D-glycerate 1-phosphotransferase (reversible) | Adenosine 5-diphosphate + 3-Phospho-D-glyceroyl phosphate + 0.00435667 prot_G00068 → Adenosine 5-triphosphate + 3-Phosphoglycerate | chloroplast | 2.7.2.3 | ATws_4_1G51910 | -
ATP:3-phospho-D-glycerate 1-phosphotransferase | Adenosine 5-triphosphate + 3-Phosphoglycerate + 0.135432 prot_G00068 → Adenosine 5-diphosphate + 3-Phospho-D-glyceroyl phosphate | chloroplast | 2.7.2.3 | ATws_4_1G51910 | -
ATP:3-phospho-D-glycerate 1-phosphotransferase (reversible) | Adenosine 5-diphosphate + 3-Phospho-D-glyceroyl phosphate + 0.00436922 prot_G00864 → Adenosine 5-triphosphate + 3-Phosphoglycerate | chloroplast | 2.7.2.3 | ATws_4_3G21630 | -
ATP:3-phospho-D-glycerate 1-phosphotransferase | Adenosine 5-triphosphate + 3-Phosphoglycerate + 0.135823 prot_G00864 → Adenosine 5-diphosphate + 3-Phospho-D-glyceroyl phosphate | chloroplast | 2.7.2.3 | ATws_4_3G21630 | -
D-phosphoglycerate 2,3-phosphomutase (reversible) | 3-Phosphoglycerate + 0.0163716 prot_G00097 → 2-Phosphoglycerate | chloroplast | 5.4.2.11, 5.4.2.12 | ATws_4_1G30680 | -
D-phosphoglycerate 2,3-phosphomutase | 2-Phosphoglycerate + 0.00271155 prot_G00097 → 3-Phosphoglycerate | chloroplast | 5.4.2.11, 5.4.2.12 | ATws_4_1G30680 | -
D-phosphoglycerate 2,3-phosphomutase (reversible) | 3-Phosphoglycerate + 0.016358 prot_G00133 → 2-Phosphoglycerate | chloroplast | 5.4.2.11, 5.4.2.12 | ATws_4_1G70580 | -
D-phosphoglycerate 2,3-phosphomutase | 2-Phosphoglycerate + 0.00270929 prot_G00133 → 3-Phosphoglycerate | chloroplast | 5.4.2.11, 5.4.2.12 | ATws_4_1G70580 | -
alpha-D-Glucose 6-phosphate ketol-isomerase (reversible) | D-Fructose 6-phosphate + 0.0239154 prot_G01177 → alpha-D-Glucose 6-phosphate | chloroplast | 5.3.1.9 | ATws_4_4G31790 | -
alpha-D-Glucose 6-phosphate ketol-isomerase | alpha-D-Glucose 6-phosphate + 0.00466817 prot_G01177 → D-Fructose 6-phosphate | chloroplast | 5.3.1.9 | ATws_4_4G31790 | -

Genes: ATws_4_3G42980, ATws_4_1G66760, ATws_4_3G49320, ATws_4_2G20980, ATws_4_1G25140, ATws_4_1G71970, ATws_4_2G10410, ATws_4_2G21140, ATws_4_4G46160, ATws_4_1G51910, ATws_4_3G21630, ATws_4_1G30680, ATws_4_1G70580, ATws_4_4G31790